Path2Models BMID000000142534: Streptomycin biosynthesis
Organism: Enterobacter cloacae subsp. dissolvens SDM
8 reactions and 8 genes.
The model assigns no subsystems; reactions are grouped by the KEGG pathway of their KEGG reaction, so a group may be only a fragment of its pathway. Arrows are two-way because the pipeline did not curate directions.

1. ATP:D-glucose 6-phosphotransferase (MNXR2720_i), EC 2.7.1.1, 2.7.1.2
   H(+) + beta-D-glucose 6-phosphate(2-) + ADP <=> ATP + D-glucopyranose  (intracellular)
   Genes: A3UG_16355
   KEGG R00299

2. 1D-myo-Inositol 3-phosphate phosphohydrolase (MNXR3546_i), EC 3.1.3.25
   H2O + 1D-myo-inositol 3-phosphate(2-) <=> myo-inositol + phosphate  (intracellular)
   Genes: A3UG_16970
   KEGG R01187

3. myo-Inositol:NAD+ 2-oxidoreductase (MNXR3109_i), EC 1.1.1.18
   H(+) + NADH(2-) + 2,4,6/3,5-pentahydroxycyclohexanone <=> myo-inositol + NAD(+)  (intracellular)
   Genes: A3UG_16785
   KEGG R01183

4. dTDP-6-deoxy-L-talose:NADP+ 4-oxidoreductase (MNXR19172_i), EC 1.1.1.133, 1.1.1.134
   H(+) + dTDP-4-dehydro-6-deoxy-L-mannose(2-) + NADPH <=> NADP(+) + dTDP-6-deoxy-beta-L-mannose  (intracellular)
   Genes: A3UG_15120
   KEGG R02776, R02777

5. dTDP-4-dehydro-6-deoxy-D-glucose 3,5-epimerase (MNXR20325_i), EC 5.1.3.13
   dTDP-4-dehydro-6-deoxy-L-mannose(2-) <=> dTDP-4-dehydro-6-deoxy-alpha-D-glucose  (intracellular)
   Genes: A3UG_15110
   KEGG R06514

6. dTDPglucose 4,6-hydro-lyase (MNXR5009_i), EC 4.2.1.46
   H2O + dTDP-4-dehydro-6-deoxy-alpha-D-glucose <=> dTDP-alpha-D-glucose  (intracellular)
   Genes: A3UG_15125
   KEGG R06513

7. dTTP:alpha-D-glucose-1-phosphate thymidylyltransferase (MNXR31449_i), EC 2.7.7.24, 2.7.7.33
   H(+) + diphosphate(3-) + dTDP-alpha-D-glucose <=> H(+) + dTTP(3-) + alpha-D-glucose 1-phosphate(2-)  (intracellular)
   Genes: A3UG_15115
   KEGG R02328

8. alpha-D-Glucose 1-phosphate 1,6-phosphomutase (MNXR53829_i), EC 5.4.2.2, 5.4.2.5
   beta-D-glucose 6-phosphate(2-) <=> alpha-D-glucose 1-phosphate(2-)  (intracellular)
   Genes: A3UG_06405
   KEGG R08639